Cardiolipin Biosynthesis CL(14:0/14:1(9Z)/16:0/22:1(13Z)) (SMP0096339, PW097362)

Organism: Drosophila melanogaster
Category: Metabolite Pathway / Metabolic

Summary:
Cardiolipin (CL) is an important component of the inner mitochondrial membrane where it constitutes about 20% of the total lipid composition. It is essential for the optimal function of numerous enzymes that are involved in mitochondrial energy metabolism (Wikipedia). Cardiolipin biosynthesis occurs mainly in the mitochondria, but there also exists an alternative synthesis route for CDP-diacylglycerol that takes place in the endoplasmic reticulum. This second route may supplement this pathway. All membrane-localized enzymes are coloured dark green in the image. First, dihydroxyacetone phosphate (or glycerone phosphate) from glycolysis is used by the cytosolic enzyme glycerol-3-phosphate dehydrogenase [NAD(+)] to synthesize sn-glycerol 3-phosphate. Second, the mitochondrial outer membrane enzyme glycerol-3-phosphate acyltransferase esterifies an acyl-group to the sn-1 position of sn-glycerol 3-phosphate to form 1-acyl-sn-glycerol 3-phosphate (lysophosphatidic acid or LPA). Third, the enzyme 1-acyl-sn-glycerol-3-phosphate acyltransferase converts LPA into phosphatidic acid (PA or 1,2-diacyl-sn-glycerol 3-phosphate) by esterifying an acyl-group to the sn-2 position of the glycerol backbone. PA is then transferred to the inner mitochondrial membrane to continue cardiolipin synthesis. Fourth, magnesium-dependent phosphatidate cytidylyltransferase catalyzes the conversion of PA into CDP-diacylglycerol. Fifth, CDP-diacylglycerol--glycerol-3-phosphate 3-phosphatidyltransferase synthesizes phosphatidylglycerophosphate (PGP). Sixth, phosphatidylglycerophosphatase and protein-tyrosine phosphatase dephosphorylates PGP to form phosphatidylglycerol (PG). Last, cardiolipin synthase catalyzes the synthesis of cardiolipin by transferring a phosphatidyl group from a second CDP-diacylglycerol to PG. It requires a divalent metal cation cofactor.

Reactions:
1. NADH + Dihydroxyacetone phosphate + Hydrogen Ion => NAD + Glycerol 3-phosphate; catalyst: Glycerol-3-phosphate dehydrogenase [NAD(+)], cytoplasmic (Gpdh)
2. Tetradecanoyl-CoA + Glycerol 3-phosphate => Coenzyme A + LPA(14:0/0:0); catalyst: BcDNA.GH07066 (mino)
3. LPA(14:0/0:0) + Myristoleoyl-CoA => Coenzyme A + PA(14:0/14:1(9Z)); catalyst: 1-acyl-sn-glycerol-3-phosphate acyltransferase (Agpat1)
4. Transport: PA(14:0/14:1(9Z)) [Mitochondrial Outer Membrane] => PA(14:0/14:1(9Z)) [Mitochondrial Inner Membrane]
5. PA(14:0/14:1(9Z)) + Cytidine triphosphate => CDP-DG(14:0/14:1(9Z)) + Pyrophosphate; catalyst: Phosphatidate cytidylyltransferase (CdsA-RA); EC 2.7.7.41
6. CDP-DG(14:0/14:1(9Z)) + Glycerol 3-phosphate => Cytidine monophosphate + PGP(14:0/14:1(9Z)); catalyst: CDP-diacylglycerol--glycerol-3-phosphate 3-phosphatidyltransferase (PL D); EC 2.7.8.5
7. Water + PGP(14:0/14:1(9Z)) => PG(14:0/14:1(9Z)) + Phosphate; catalyst: Phosphatidylglycerophosphatase and protein-tyrosine phosphatase 1 (PTPMT1)
8. CDP-DG(16:0/22:1(13Z)) + PG(14:0/14:1(9Z)) => Cytidine monophosphate + CL(14:0/14:1(9Z)/16:0/22:1(13Z)); catalyst: Probable cardiolipin synthase (CMP-forming) (CLS)

Linked pathways:
Glycolysis via Dihydroxyacetone phosphate

Proteins:
Phosphatidate cytidylyltransferase (CdsA-RA, B6IDT4); BcDNA.GH07066 (mino, Q9Y137); 1-acyl-sn-glycerol-3-phosphate acyltransferase (Agpat1, Q9VYJ4); Glycerol-3-phosphate dehydrogenase [NAD(+)], cytoplasmic (Gpdh, Q9VML0); CDP-diacylglycerol--glycerol-3-phosphate 3-phosphatidyltransferase (PL D, Q9VE36); Phosphatidylglycerophosphatase and protein-tyrosine phosphatase 1 (PTPMT1, Q9VCI6); Probable cardiolipin synthase (CMP-forming) (CLS, Q9VBN4)

Metabolites:
CDP-DG(14:0/14:1(9Z)); CDP-DG(16:0/22:1(13Z)); CL(14:0/14:1(9Z)/16:0/22:1(13Z)); Coenzyme A; Cytidine monophosphate; Cytidine triphosphate; Dihydroxyacetone phosphate; Glycerol 3-phosphate; Hydrogen Ion; LPA(14:0/0:0); Myristoleoyl-CoA; NAD; NADH; PA(14:0/14:1(9Z)); PG(14:0/14:1(9Z)); PGP(14:0/14:1(9Z)); Phosphate; Pyrophosphate; Tetradecanoyl-CoA; Water

References:
PMID 21676256, PMID 22409430, PMID 21985965, PMID 10731132, PMID 12537568, PMID 12537572